Lysine degradation in Lachnoclostridium sp. UBA6475
Subsystem of 1946696.0 (lanl/friendlyNets), a genome-scale metabolic model of Lachnoclostridium sp. UBA6475. It holds 4 reactions and 4 genes.
The model file names no subsystems; reactions are grouped by the subsystem or pathway that their identifiers have in BiGG, VMH, KEGG or MetaCyc, so a group may be only a fragment of its pathway.

- L-Lysine + H+ → Cadaverine + CO2 in the cytosol. L-lysine carboxy-lyase (cadaverine-forming) (EC 4.1.1.18), encoded by WP_065549198.1.
- L-Lysine ⇌ L-beta-Lysine in the cytosol. L-Lysine 2,3-aminomutase (EC 5.4.3.2), encoded by WP_065548182.1.
- Acetoacetate + Butyryl-CoA ⇌ Butyrate + Acetoacetyl-CoA in the cytosol. Butanoyl-CoA:acetoacetate CoA-transferase (EC 2.8.3.9), encoded by WP_094099363.1 or WP_065549218.1 or WP_094099363.1.
- 2-Oxo-6-aminocaproate → delta1-Piperideine-2-carboxylate + H2O + H+ in the cytosol. 6-Amino-2-oxohexanoate cyclation, no gene assigned.